One subsystem of SRR9205757.asm1 (Gibbons-Lab/2021_microbiome_course_data), a genome-scale metabolic model of an organism or community that the file does not name: 17 reactions and 29 genes.
The model file names no subsystems; reactions are grouped by the subsystem or pathway that their identifiers have in BiGG, VMH, KEGG or MetaCyc, so a group may be only a fragment of its pathway.

reaction | equation | compartment | EC | gene rule | PMID
3-sulfino-alanine transaminase (irreversible) | 3-Sulfino-L-alanine + 2-Oxoglutarate + H+ ⇌ 3-Sulfinopyruvate + L-Glutamate | cytosol | 2.6.1.1 | k141_190_155 or k141_212_6 | -
Alanyl aminopeptidase (cys-gly) | Cys Gly + H2O → L-Cysteine + Glycine | cytosol | 3.4.11.1, 3.4.11.2, 3.4.11.23, 3.4.13.-, 3.4.13.18 | k141_142_74 or k141_349_118 or k141_86_199 or (k141_110_54 and k141_287_249) | -
Cysteine Desulfhydrase | L-Cysteine + H2O → Hydrogen sulfide + Ammonium + Pyruvate | cytosol | 4.4.1.1, 4.4.1.28, 4.4.1.8 | k141_190_46 or k141_24_28 or k141_266_15 or k141_306_16 or k141_71_4 | -
Cysteine synthase | O-Acetyl-L-serine + Hydrogen sulfide → Acetate + L-Cysteine + H+ | cytosol | 2.5.1.47, 2.5.1.65 | k141_266_15 or k141_275_9 or k141_33_65 | -
Cysteine desulfurase | L-Cysteine ⇌ L-Alanine + Sulfur | cytosol | - | k141_288_71 | -
Cysteine transaminase | 2-Oxoglutarate + L-Cysteine → L-Glutamate + Mercaptopyruvate | cytosol | 2.6.1.1, 2.6.1.3 | k141_190_155 or k141_212_6 or k141_288_365 | -
Cysteine synthase | O-Acetyl-L-serine + Hydrogen sulfide → Acetate + L-Cysteine + H+ | cytosol | 2.5.1.47, 2.5.1.65 | k141_33_65 | -
ASPA2 | 3-Sulfino-L-alanine + 2-Oxoglutarate + H+ → 3-Sulfinopyruvate + L-Glutamate | cytosol | - | k141_212_6 | -
Sulfate adenyltransferase | ATP + GTP + H2O + Sulfate → Adenosine 5'-phosphosulfate + GDP + Phosphate + Diphosphate | cytosol | 2.7.7.4 | k141_114_74 and k141_114_75 | -
Adenylyl-sulfate kinase | Adenosine 5'-phosphosulfate + ATP → ADP + H+ + 3'-Phosphoadenylyl sulfate | cytosol | 2.7.1.25 | k141_114_73 or k141_114_75 or (k141_114_74 and k141_114_75) | -
Phosphoadenylyl-sulfate reductase (thioredoxin) | 3'-Phosphoadenylyl sulfate + Reduced thioredoxin → 2 H+ + Adenosine 3',5'-bisphosphate + Sulfite + Oxidized thioredoxin | cytosol | 1.8.4.8 | k141_185_47 or k141_266_120 or k141_266_218 | -
3',5'-bisphosphate nucleotidase | H2O + Adenosine 3',5'-bisphosphate → AMP + Phosphate | cytosol | 3.1.3.7, 3.1.3.97 | k141_114_71 | -
Sulfite reductase (NADPH2) | 5 H+ + 3 NADPH + Sulfite → 3 H2O + Hydrogen sulfide + 3 NADP+ | cytosol | 1.8.1.2 | k141_142_129 or k141_253_89 | -
Serine O-acetyltransferase | Acetyl-CoA + L-Serine ⇌ O-Acetyl-L-serine + CoA | cytosol | 2.3.1.30 | k141_114_51 or k141_287_131 or k141_300_284 | -
Cysteine synthase  Thiosulfate | O-Acetyl-L-serine + Reduced thioredoxin + Thiosulfate → Acetate + L-Cysteine + H+ + Sulfite + Oxidized thioredoxin | cytosol | 2.5.1.47, 2.5.1.49, 4.2.99.8 | k141_266_15 or k141_33_65 | -
O-acetyl-L-serine sulfhydrylase | O-Acetyl-L-serine + Thiosulfate → Acetate + S-Sulfo-L-cysteine | cytosol | 2.5.1.47 | k141_33_65 or k141_355_4 | -
S-sulfo-L-cysteine sulfite lyase | 2 Reduced glutathione + S-Sulfo-L-cysteine → L-Cysteine + Oxidized glutathione + H+ + Sulfite | cytosol | - | - | -

Subsystem: Cysteine Metabolism